2702.101 (emmamglass/bacterialvaginosis_interactions): Porphyrin and chlorophyll metabolism
Organism: Gardnerella vaginalis
7 reactions and 8 genes.
The model file names no subsystems; reactions are grouped by the subsystem or pathway that their identifiers have in BiGG, VMH, KEGG or MetaCyc, so a group may be only a fragment of its pathway.
The model names genes by KEGG entries, such as dfo:Dform_00671. These are probably homologs, not this organism's own genes.

1. Coproporphyrinogen-Iii:S-Adenosyl-L-Methionine Oxidoreductase(Decarboxylating) (rxn32318_c), EC 1.3.98.3, 1.3.99.22
   2 S-Adenosyl-L-methionine + CoproporphyrinogenIII <-> 2 L-Methionine + ProtoporphyrinogenIX + 2 5'-Deoxyadenosine + 2 CO2  (cytosol)
   Genes: dfo:Dform_00671

2. Magnesium-protoporphyrin IX chelatase (rxn38539_c), EC 6.6.1.1
   Mg + Protoporphyrin + H2O + ATP <-> Mg-protoporphyrin IX + ADP + Phosphate + 3 H+  (cytosol)
   Genes: mka:MK0192 or cij:WG74_05010

3. Uroporphyrinogen Methyltransferase (rxn35413_c), EC 2.1.1.107
   UroporphyrinogenIII + 2 S-Adenosyl-L-methionine <-> Precorrin 2 + 2 S-Adenosyl-homocysteine + H+  (cytosol)
   Genes: clg:Calag_1153

4. S-Adenosyl-L-Methionine:Cobalt-Precorrin-5B (C1)-Methyltransferase (rxn07587_c), EC 2.1.1.195
   Cobalt-precorrin 5B + S-Adenosyl-L-methionine <-> Cobalt-precorrin 6 + S-Adenosyl-homocysteine + H+  (cytosol)
   Genes: pth:PTH_0951 or fpra:CG447_11805

5. (S)-4-Amino-5-oxopentanoate 4,5-aminomutase (rxn38136_c), EC 5.4.3.8
   L-Glutamate1-semialdehyde <-> 5-Aminolevulinate  (cytosol)
   Genes: ckp:ckrop_1905

6. Anaerobic Cobalt Chelatase (rxn37661_c), EC 4.99.1.3
   Co2+ + Sirohydrochlorin <-> Cobalt-precorrin 2 + 2 H+  (cytosol)
   Genes: kal:KALB_1452

7. Fe(II):oxygen oxidoreductase (rxn00056_c), EC 1.16.3.1
   4 Fe2+ + O2 + 4 H+ <-> 4 fe3 + 2 H2O  (cytosol)

Genes: dfo:Dform_00671, mka:MK0192, cij:WG74_05010, clg:Calag_1153, pth:PTH_0951, fpra:CG447_11805, ckp:ckrop_1905, kal:KALB_1452